One subsystem of EMBL GEMs bacterium LF 3, a genome-scale metabolic model of bacterium LF 3: 62 reactions and 41 genes.
The model file names no subsystems; reactions are grouped by the subsystem or pathway that their identifiers have in BiGG, VMH, KEGG or MetaCyc, so a group may be only a fragment of its pathway.

1. Adenylate kinase, EC 2.7.4.3
   AMP + ATP ⇌ 2 ADP  (cytosol)
   Genes: WP_032090013.1

2. Adentylate kinase (GTP), EC 2.7.4.4
   AMP + GTP ⇌ ADP + GDP  (cytosol)
   Genes: WP_032090013.1

3. Adenylate cyclase, EC 4.6.1.1
   ATP → CAMP + Diphosphate  (cytosol)

4. 3',5'-cyclic-nucleotide phosphodiesterase, EC 3.1.4.53
   CAMP + H2O → AMP + H+  (cytosol)
   Genes: WP_032090686.1 or WP_081918893.1

5. Adenosine kinase, EC 2.7.1.74
   Adenosine + ATP → ADP + AMP + H+  (cytosol)
   Genes: WP_032090013.1

6. ATP amine hydrolysis (spontaneous), EC 3.5.4.18
   ATP + H+ + H2O → ITP + Ammonium  (cytosol)
   Genes: none (spontaneous)

7. Adentylate kinase (ITP)
   AMP + ITP ⇌ ADP + IDP  (cytosol)
   Genes: WP_032090013.1

8. Nucleoside-triphosphatase (ITP), EC 3.6.1.5
   H2O + ITP → H+ + IDP + Phosphate  (cytosol)
   Genes: WP_032089960.1

9. Nucleoside triphosphate pyrophosphorylase (itp), EC 3.6.1.8
   H2O + ITP → H+ + IMP + Diphosphate  (cytosol)
   Genes: WP_032090496.1

10. Cytosine deaminase, EC 3.5.4.1
   Cytosine + H+ + H2O → Ammonium + Uracil  (cytosol)
   Genes: WP_032091114.1

11. Deoxyuridine phosphorylase, EC 2.4.2.4
   Deoxyuridine + Phosphate ⇌ 2-Deoxy-D-ribose 1-phosphate + Uracil  (cytosol)
   Genes: WP_032089663.1 or WP_032090358.1

12. Purine-nucleoside phosphorylase (Deoxyadenosine), EC 2.4.2.1
   Deoxyadenosine + Phosphate ⇌ 2-Deoxy-D-ribose 1-phosphate + Adenine  (cytosol)
   Genes: WP_032089663.1

13. Thymidine phosphorylase, EC 2.4.2.4
   Phosphate + Thymidine ⇌ 2-Deoxy-D-ribose 1-phosphate + Thymine  (cytosol)
   Genes: WP_032090358.1

14. Adenine phosphoribosyltransferase, EC 2.4.2.8
   Adenine + 5-Phospho-alpha-D-ribose 1-diphosphate → AMP + Diphosphate  (cytosol)
   Genes: WP_022001752.1

15. Purine-nucleoside phosphorylase (Adenosine), EC 2.4.2.1
   Adenosine + Phosphate ⇌ Adenine + Alpha-D-Ribose 1-phosphate  (cytosol)
   Genes: WP_032089663.1

16. Pyrimidine-nucleoside phosphorylase (uracil), EC 2.4.2.3
   Phosphate + Uridine ⇌ Alpha-D-Ribose 1-phosphate + Uracil  (cytosol)
   Genes: WP_032090358.1

17. Uracil phosphoribosyltransferase, EC 2.4.2.9
   5-Phospho-alpha-D-ribose 1-diphosphate + Uracil → Diphosphate + UMP  (cytosol)
   Genes: WP_032090886.1

18. 5'-nucleotidase (UMP), EC 3.1.3.5
   H2O + UMP → Phosphate + Uridine  (cytosol)
   Genes: WP_032089765.1 or WP_032091702.1

19. Uridine kinase  ATPUridine, EC 2.7.1.48
   ATP + Uridine → ADP + H+ + UMP  (cytosol)
   Genes: WP_022001126.1

20. UMP kinase, EC 2.7.4.4
   ATP + UMP ⇌ ADP + UDP  (cytosol)
   Genes: WP_032090093.1 or WP_032090526.1 or WP_032090564.1

21. Uridine kinase (GTP:Uridine), EC 2.7.1.48
   GTP + Uridine → GDP + H+ + UMP  (cytosol)
   Genes: WP_022001126.1

22. Cytidine deaminase, EC 3.5.4.5
   Cytidine + H+ + H2O → Ammonium + Uridine  (cytosol)
   Genes: WP_022002188.1

23. ATP:cytidine 5'-phosphotransferase, EC 2.7.1.48
   ATP + Cytidine → ADP + CMP + H+  (cytosol)
   Genes: WP_022001126.1

24. Cytidine kinase (GTP), EC 2.7.1.48
   Cytidine + GTP → CMP + GDP + H+  (cytosol)
   Genes: WP_022001126.1

25. Cytidylate kinase (CMP), EC 2.7.4.25
   ATP + CMP ⇌ ADP + CDP  (cytosol)
   Genes: WP_032090526.1 or WP_032090564.1

26. Ribonucleoside-diphosphate reductase (CDP), EC 1.17.4.1
   CDP + Reduced thioredoxin → DCDP + H2O + Oxidized thioredoxin  (cytosol)
   Genes: WP_032090471.1

27. Cytidylate kinase (dCMP), EC 2.7.4.25
   ATP + DCMP ⇌ ADP + DCDP  (cytosol)
   Genes: WP_032090526.1 or WP_032090564.1

28. Deoxyadenylate kinase, EC 2.7.4.3
   ATP + DAMP ⇌ ADP + DADP  (cytosol)
   Genes: WP_032090013.1 or WP_096807535.1

29. Diguanylate cyclase
   2 GTP → 2 Diphosphate + Cyclic diguanosine monophosphate  (cytosol)
   Genes: WP_032089985.1 or WP_032090107.1 or WP_032090683.1 or WP_032090686.1 or WP_032091402.1 or WP_052010790.1 or WP_052011111.1 or WP_081918893.1 or WP_081918927.1 or WP_081918930.1 or WP_081918965.1 or WP_081919080.1

30. GTP amine hydrolysis (spontaneous)
   GTP + H+ + H2O → Ammonium + XTP  (cytosol)
   Genes: none (spontaneous)

31. Nucleoside triphosphate pyrophosphorylase (xtp), EC 3.6.1.66
   H2O + XTP → H+ + Diphosphate + Xanthosine 5'-phosphate  (cytosol)
   Genes: WP_032090496.1

32. Guanine phosphoribosyltransferase, EC 2.4.2.8
   Guanine + 5-Phospho-alpha-D-ribose 1-diphosphate → GMP + Diphosphate  (cytosol)
   Genes: WP_022001752.1

33. Guanylate kinase (GMP:ATP), EC 2.7.4.8
   ATP + GMP ⇌ ADP + GDP  (cytosol)
   Genes: WP_032089890.1

34. Hypoxanthine dehydrogenase, EC 1.17.1.4
   H2O + Hypoxanthine + Nicotinamide adenine dinucleotide → H+ + Nicotinamide adenine dinucleotide - reduced + Xanthine  (cytosol)
   Genes: WP_052010860.1

35. Xanthine dehydrogenase, EC 1.17.1.4
   H2O + Nicotinamide adenine dinucleotide + Xanthine → H+ + Nicotinamide adenine dinucleotide - reduced + Urate  (cytosol)
   Genes: WP_052010860.1

36. Xanthine phosphoribosyltransferase, EC 2.4.2.8
   5-Phospho-alpha-D-ribose 1-diphosphate + Xanthine → Diphosphate + Xanthosine 5'-phosphate  (cytosol)
   Genes: WP_032090105.1

37. Linear diguanylate phosphodiesterase
   H2O + 5-Phosphoguanylyl(3->5)guanosine → 2 GMP + H+  (cytosol)

38. Nucleoside-diphosphate kinase (ATP:UDP), EC 2.7.4.6
   ATP + UDP ⇌ ADP + UTP  (cytosol)

39. Ribonucleoside triphosphate reductase  UTP, EC 1.17.4.2
   Reduced thioredoxin + UTP → DUTP + H2O + Oxidized thioredoxin  (cytosol)
   Genes: WP_022002304.1 or WP_032091168.1

40. DUTP diphosphatase, EC 3.6.1.23
   DUTP + H2O → DUMP + H+ + Diphosphate  (cytosol)
   Genes: WP_032091166.1

41. 5'-nucleotidase (dUMP), EC 3.1.3.89
   DUMP + H2O → Deoxyuridine + Phosphate  (cytosol)
   Genes: WP_032089765.1 or WP_032091702.1

42. Deoxyuridine kinase (ATP:Deoxyuridine), EC 2.7.1.21
   ATP + Deoxyuridine → ADP + DUMP + H+  (cytosol)
   Genes: WP_032091176.1

43. Thymidylate synthase, EC 2.1.1.45
   DUMP + 5,10-Methylenetetrahydrofolate → 7,8-Dihydrofolate + DTMP  (cytosol)
   Genes: WP_022001193.1

44. DTMP kinase, EC 2.7.4.9
   ATP + DTMP ⇌ ADP + DTDP  (cytosol)
   Genes: WP_032091116.1

45. Nucleoside-diphosphate kinase (ATP:dTDP), EC 2.7.4.6
   ATP + DTDP ⇌ ADP + DTTP  (cytosol)

46. 5'-nucleotidase (dTMP), EC 3.1.3.89
   DTMP + H2O → Phosphate + Thymidine  (cytosol)
   Genes: WP_032089765.1 or WP_032091702.1

47. Thymidine kinase (ATP:thymidine), EC 2.7.1.21
   ATP + Thymidine → ADP + DTMP + H+  (cytosol)
   Genes: WP_032091176.1

48. Uridylate kinase (dUMP), EC 2.7.4.9
   ATP + DUMP ⇌ ADP + DUDP  (cytosol)
   Genes: WP_032090093.1 or WP_032090564.1 or WP_032091116.1

49. Nicotinate-nucleotide adenylyltransferase, EC 2.7.7.18
   ATP + H+ + Nicotinate D-ribonucleotide ⇌ Deamino-NAD+ + Diphosphate  (cytosol)
   Genes: WP_032090047.1

50. Nucleoside-triphosphatase (GTP), EC 3.6.5.6
   GTP + H2O → GDP + H+ + Phosphate  (cytosol)
   Genes: WP_032089960.1

51. Nucleoside-triphosphatase (CTP), EC 3.6.1.5
   CTP + H2O → CDP + H+ + Phosphate  (cytosol)
   Genes: WP_032089960.1

52. Nucleoside triphosphate pyrophosphorylase (gtp), EC 3.6.1.8
   GTP + H2O → GMP + H+ + Diphosphate  (cytosol)
   Genes: WP_032090512.1

53. Ribonucleoside-diphosphate reductase (ADP), EC 1.17.4.1
   ADP + Reduced thioredoxin → DADP + H2O + Oxidized thioredoxin  (cytosol)
   Genes: WP_032090471.1

54. Ribonucleoside-diphosphate reductase (GDP), EC 1.17.4.1
   GDP + Reduced thioredoxin → DGDP + H2O + Oxidized thioredoxin  (cytosol)
   Genes: WP_032090471.1

55. Deoxyguanylate kinase (dGMP:ATP), EC 2.7.4.8
   ATP + DGMP ⇌ ADP + DGDP  (cytosol)
   Genes: WP_032089890.1

56. Nucleoside-diphosphate kinase (ATP:dGDP), EC 2.7.4.6
   ATP + DGDP ⇌ ADP + DGTP  (cytosol)

57. Nucleoside triphosphate pyrophosphorylase (dgtp), EC 3.6.1.19
   DGTP + H2O → DGMP + H+ + Diphosphate  (cytosol)
   Genes: WP_032090512.1

58. Nucleoside triphosphate tripolyhydrolase, EC 3.1.5.1
   DGTP + H2O → Deoxyguanosine + Inorganic triphosphate  (cytosol)
   Genes: WP_032090632.1

59. Ribonucleoside-diphosphate reductase (UDP), EC 1.17.4.1
   Reduced thioredoxin + UDP → DUDP + H2O + Oxidized thioredoxin  (cytosol)
   Genes: WP_032090471.1

60. Ribonucleoside triphosphate reductase  ATP, EC 1.17.4.2
   ATP + Reduced thioredoxin → DATP + H2O + Oxidized thioredoxin  (cytosol)
   Genes: WP_022002304.1 or WP_032091168.1

61. Ribonucleoside triphosphate reductase  GTP, EC 1.17.4.2
   GTP + Reduced thioredoxin → DGTP + H2O + Oxidized thioredoxin  (cytosol)
   Genes: WP_022002304.1 or WP_032091168.1

62. Ribonucleoside triphosphate reductase  CTP, EC 1.17.4.2
   CTP + Reduced thioredoxin → DCTP + H2O + Oxidized thioredoxin  (cytosol)
   Genes: WP_022002304.1 or WP_032091168.1

Subsystem: Nucleotide Salvage Pathway